# Nicotinate and nicotinamide metabolism - Actinoplanes sp. SE50/110
KEGG pathway ase00760
Organism: Actinoplanes sp. SE50/110 (Prokaryotes > Bacteria > Actinomycetota > Actinoplanes)
The steps and any description are KEGG's general ones. This genome's genes are matched to them by orthology.
Class: Metabolism > Metabolism of cofactors and vitamins

[NAD biosynthesis, aspartate => quinolinate => NAD (module M00115, complete in this genome)]
1. L-Aspartate => Iminoaspartate. L-Aspartate + Oxygen <=> Iminoaspartate + Hydrogen peroxide (R00481, EC 1.4.3.16). Catalysed by L-aspartate oxidase: nadB (ACPL_8061).
2. Iminoaspartate => Quinolinate. Quinolinate + 2 H2O + Orthophosphate <=> Iminoaspartate + Glycerone phosphate (R04292, EC 2.5.1.72). Catalysed by quinolinate synthase: nadA (ACPL_1635).
3. Quinolinate => Nicotinate D-ribonucleotide. Nicotinate D-ribonucleotide + Diphosphate + CO2 <=> Quinolinate + 5-Phospho-alpha-D-ribose 1-diphosphate (R03348, EC 2.4.2.19). Catalysed by nicotinate-nucleotide pyrophosphorylase (carboxylating): nadC (ACPL_8060).
4. Nicotinate D-ribonucleotide <=> Deamino-NAD+. ATP + Nicotinate D-ribonucleotide <=> Diphosphate + Deamino-NAD+ (R03005, EC 2.7.7.1, 2.7.7.18). Catalysed by nicotinate-nucleotide adenylyltransferase: nadD (ACPL_1383); HTH-type transcriptional regulator, transcriptional repressor of NAD biosynthesis genes: nadR (ACPL_569).
5. Deamino-NAD+ => NAD+. ATP + Deamino-NAD+ + Ammonia <=> AMP + Diphosphate + NAD+ (R00189, EC 6.3.1.5). Catalysed by NAD+ synthase: nadE (ACPL_4598). Alternatively: ATP + Deamino-NAD+ + L-Glutamine + H2O <=> AMP + Diphosphate + NAD+ + L-Glutamate (R00257, EC 6.3.5.1). Catalysed by NAD+ synthase (glutamine-hydrolysing): nadE (ACPL_1563).

[Further reactions]
- Succinate semialdehyde => Succinate. Succinate semialdehyde + NAD+ + H2O <=> Succinate + NADH + H+ (R00713, EC 1.2.1.16). Catalysed by succinate-semialdehyde dehydrogenase / glutarate-semialdehyde dehydrogenase: gabD (ACPL_3084), ACPL_4079.
- Succinate semialdehyde => Succinate. Succinate semialdehyde + NADP+ + H2O <=> Succinate + NADPH + H+ (R00714, EC 1.2.1.16, 1.2.1.79). Catalysed by succinate-semialdehyde dehydrogenase / glutarate-semialdehyde dehydrogenase: gabD, ACPL_4079.
- Nicotinate D-ribonucleotide <=> Nicotinate. Nicotinate D-ribonucleotide + Diphosphate + ADP + Orthophosphate <=> Nicotinate + 5-Phospho-alpha-D-ribose 1-diphosphate + ATP + H2O + H+ (R01724, EC 6.3.4.21). Catalysed by nicotinate phosphoribosyltransferase: pncB (ACPL_1162).
- Nicotinate D-ribonucleotide => Nicotinate D-ribonucleoside. Nicotinate D-ribonucleotide + H2O <=> Nicotinate D-ribonucleoside + Orthophosphate (R03346, EC 3.1.3.5). Catalysed by 5'-nucleotidase: ACPL_680, ACPL_888; 5'-nucleotidase: ACPL_1920; 5'/3'-nucleotidase: surE (ACPL_1512).
- Nicotinate D-ribonucleoside <=> Nicotinate. Nicotinate D-ribonucleoside + Orthophosphate <=> Nicotinate + alpha-D-Ribose 1-phosphate + H+ (R02295, EC 2.4.2.1). Catalysed by purine-nucleoside phosphorylase: deoD (ACPL_8137).
- Deamino-NAD+ => Nicotinate D-ribonucleotide. Deamino-NAD+ + H2O <=> AMP + Nicotinate D-ribonucleotide (R03004, EC 3.6.1.22). Catalysed by NAD+ diphosphatase: nudC (ACPL_3924), nudC (ACPL_7614).
- Nicotinamide => Nicotinate. Nicotinamide + H2O <=> Nicotinate + Ammonia (R01268, EC 3.5.1.19). Catalysed by nicotinamidase/pyrazinamidase: pncA (ACPL_1161).
- NAD+ => Nicotinamide D-ribonucleotide. NAD+ + H2O <=> AMP + Nicotinamide D-ribonucleotide (R00103, EC 3.6.1.22). Catalysed by NAD+ diphosphatase: nudC.
- Nicotinamide D-ribonucleotide <=> NAD+. ATP + Nicotinamide D-ribonucleotide <=> Diphosphate + NAD+ (R00137, EC 2.7.7.1, 2.7.7.18). Catalysed by nicotinate-nucleotide adenylyltransferase: nadD; HTH-type transcriptional regulator, transcriptional repressor of NAD biosynthesis genes: nadR.
- NAD+ => NADP+. ATP + NAD+ <=> ADP + NADP+ (R00104, EC 2.7.1.23). Catalysed by NAD+ kinase: ppnK (ACPL_6354), ACPL_6857.
- NAD+ => Nicotinamide. NAD+ + Histone N6-acetyl-L-lysine + H2O <=> Nicotinamide + Histone-L-lysine + O-Acetyl-ADP-ribose + H+ (R10633, EC 2.3.1.286). Catalysed by NAD-dependent protein deacetylase/lipoamidase: ACPL_4673, ACPL_5529.
- NAD+ => Nicotinamide. NAD+ + Protein N6-acetyl-L-lysine + H2O <=> Nicotinamide + Protein lysine + O-Acetyl-ADP-ribose + H+ (R10634, EC 2.3.1.286). Catalysed by NAD-dependent protein deacetylase/lipoamidase: ACPL_4673, ACPL_5529.
- NAD+ <=> NADP+. NADPH + NAD+ + H+ <=> NADP+ + NADH + H+ (R13176, EC 7.1.1.1). Catalysed by proton-translocating NAD(P)+ transhydrogenase subunit alpha: pntA (ACPL_1114); proton-translocating NAD(P)+ transhydrogenase subunit beta: pntB (ACPL_1115).
- Nicotinamide D-ribonucleotide => Nicotinate D-ribonucleotide. Nicotinamide D-ribonucleotide + H2O <=> Nicotinate D-ribonucleotide + Ammonia (R02322, EC 3.5.1.42). Catalysed by nicotinamide-nucleotide amidase: ACPL_7186.
- Nicotinamide D-ribonucleotide => Nicotinamide-beta-riboside. Nicotinamide D-ribonucleotide + H2O <=> Nicotinamide-beta-riboside + Orthophosphate (R02323, EC 3.1.3.5). Catalysed by 5'-nucleotidase: ACPL_680, ACPL_888; 5'-nucleotidase: ACPL_1920; 5'/3'-nucleotidase: surE.
- Nicotinamide-beta-riboside <=> Nicotinamide. Nicotinamide-beta-riboside + Orthophosphate <=> Nicotinamide + alpha-D-Ribose 1-phosphate (R02294, EC 2.4.2.1). Catalysed by purine-nucleoside phosphorylase: deoD.
- Nicotinamide-beta-riboside => Nicotinamide D-ribonucleotide. ATP + Nicotinamide-beta-riboside <=> ADP + Nicotinamide D-ribonucleotide (R02324, EC 2.7.1.22). Catalysed by HTH-type transcriptional regulator, transcriptional repressor of NAD biosynthesis genes: nadR.

[Compounds on the reference map, across all species]
NAD+; NADP+; Pyruvate; Succinate; L-Aspartate; Glycerone phosphate; Fumarate; Nicotinamide; Propanoate; Succinate semialdehyde; Nicotinate; 4-Aminobutanoate; Nicotinamide D-ribonucleotide; Nicotine; Deamino-NAD+; 2,3-Dimethylmaleate; 6-Hydroxynicotinate; (S)-6-Hydroxynicotine; 2,5-Dihydroxypyridine; Nicotinate D-ribonucleotide; 6-Hydroxypseudooxynicotine; Maleic acid; Maleamate; Methylitaconate; 1-Methylnicotinamide; 2-Methyleneglutarate; (R)-6-Hydroxynicotine; 2,6-Dihydroxypyridine; Nicotinamide-beta-riboside; 2,3,6-Trihydroxypyridine; (2R,3S)-2,3-Dimethylmalate; Quinolinate; 6-Oxo-1,4,5,6-tetrahydronicotinate; Nicotinurate; Iminoaspartate; Nicotinate D-ribonucleoside; N1-Methyl-2-pyridone-5-carboxamide; N1-Methyl-4-pyridone-5-carboxamide; 1-Methylpyrrolinium; 2,6-Dihydroxynicotinate; 2,6-Dihydroxypseudooxynicotine; 4-Methylaminobutyrate; 2,6-Dihydroxy-N-methylmyosmine; Blue pigment; 2-Formylglutarate; (R)-Nicotine; (S)-2-(Hydroxymethyl)glutarate; N-Formylmaleamic acid; 4-Oxo-1-(3-pyridyl)-1-butanone; 3-Succinoylpyridine; 6-Hydroxy-3-succinoylpyridine; Pseudooxynicotine; 3,3'-Bipyridine-2,2',5,5',6,6'-hexol; 5-(N-Methyl-4,5-dihydro-1H-pyrrol-2-yl)pyridin-2-ol; N-Methylmyosmine

[Modules complete in this genome]
- NAD biosynthesis, aspartate => quinolinate => NAD (M00115)

[Related pathways]
- Citrate cycle (TCA cycle); Alanine, aspartate and glutamate metabolism; Tryptophan metabolism; Pyruvate metabolism; C5-Branched dibasic acid metabolism
